Cysteine and methionine metabolism in Homo sapiens
Subsystem of blankName (saracardoso/Metabolic_Models), a genome-scale metabolic model of Homo sapiens. It holds 40 reactions and 39 genes.

1. MAR03877, EC 3.3.1.1
   H2O + SAH → adenosine + homocysteine  (cytosol)
   Genes: AHCY or AHCYL2 or AHCYL1
   Evidence: PMID 8093102

2. MAR03879, EC 4.2.1.22
   homocysteine + serine → H2O + L-cystathionine  (cytosol)
   Genes: CBS
   Evidence: PMID 681363

3. MAR03881, EC 4.4.1.1
   H2O + L-cystathionine → 2-oxobutyrate + cysteine + H+ + NH3  (cytosol)
   Genes: CTH
   Evidence: PMID 10212249, 629532 Closed in the default model.

4. MAR03912, EC 2.6.1.1, 2.6.1.3
   AKG + cysteine ⇌ glutamate + mercaptopyruvate  (cytosol)
   Genes: GOT1 or GOT2
   Evidence: PMID 7426616, 7719646

5. MAR05391, EC 2.6.1.5
   4-methylthio-2-oxobutanoic acid + glutamate → AKG + methionine  (cytosol)
   Genes: TAT Closed in the default model.

6. MAR08066, EC 2.6.1.1, 2.6.1.3
   3-sulfopyruvate + glutamate ⇌ AKG + L-cysteate  (cytosol)
   Genes: GOT1 or GOT2

7. MAR03875, EC 2.5.1.6
   ATP + H2O + methionine → Pi + PPi + SAM  (cytosol)
   Genes: MAT2B or MAT1A or MAT2A
   Evidence: PMID 7213623 Closed in the default model.

8. MAR05390, EC 1.4.3.2
   H2O + methionine + O2 → 4-methylthio-2-oxobutanoic acid + H+ + H2O2 + NH3  (cytosol)
   Genes: IL4I1

9. Methionine Transaminase, EC 3.1.1.3
   methionine + pyruvate → alanine + 4-Methyl-Thio-Oxo-Butyrate  (cytosol)
   Evidence: PMID 1770796, 3689352, 7848263, 619045 Closed in the default model.

10. Methionine Decarboxylase, EC 3.1.1.3
   H+ + 4-Methyl-Thio-Oxo-Butyrate → CO2 + 3-Methyl-Thio-Propionate  (cytosol)
   Evidence: PMID 100496, 619045 Closed in the default model.

11. MAR03928, EC 2.8.1.2
   H+ + mercaptopyruvate + sulfite → H2S2O3 + pyruvate  (cytosol)
   Genes: MPST or TST
   Evidence: PMID 1953758, 851908 Closed in the default model.

12. L-Cysteine L-Homocysteine-Lyase (Deaminating), EC 4.4.1.1
   cysteine + H2O ⇌ H+ + H2S + NH4+ + pyruvate  (cytosol)
   Genes: CTH
   Evidence: PMID 10212249, 629532

13. MAR04323, EC 4.2.1.22
   H+ + H2S + serine → cysteine + H2O  (cytosol)
   Genes: CBS
   Evidence: PMID 681363 Closed in the default model.

14. MAR03996, EC 1.8.1.6
   cystine + H+ + NADH ⇌ 2 cysteine + NAD+  (cytosol)

15. MAR04302, EC 4.4.1.1, 4.4.1.8
   cysteine + H2O → 2 H+ + H2S + NH3 + pyruvate  (cytosol)
   Genes: CTH
   Evidence: PMID 10212249, 629532 Closed in the default model.

16. MAR08685
   3-mercaptolactate + cysteine + NAD+ → 3-mercaptolactate-cysteine-disulfide + H+ + NADH  (cytosol) Closed in the default model.

17. Formation of Sulfocysteine
   cysteine + H+ + sulfite → S-Sulfo-L-Cysteine  (cytosol)
   Evidence: PMID 2621485 Closed in the default model.

18. MAR06515, EC 2.8.1.2
   mercaptopyruvate + sulfite → pyruvate + thiosulfate  (cytosol)
   Genes: MPST or TST

19. MAR06518, EC 2.8.1.2
   hydrogen-cyanide + mercaptopyruvate → H+ + pyruvate + thiocyanate  (cytosol)
   Genes: MPST or TST

20. MAR03917, EC 2.1.1.13
   5-methyl-THF + homocysteine → H+ + methionine + THF  (cytosol)
   Genes: MTR
   Evidence: PMID 7961628, 9013615 Closed in the default model.

21. MAR03920, EC 3.1.1.2
   H2O + homocysteine-thiolactone ⇌ H+ + homocysteine  (cytosol)
   Genes: PON1 or PON3 or PON2
   Evidence: PMID 12234471, 11226414

22. Formation of Homocystine
   2 GSH + L-Homocystine ⇌ GSSG + 2 homocysteine  (cytosol)
   Evidence: PMID 6808450, 24302617

23. MAR03919, EC 3.5.1.14
   H2O + N-acetylmethionine → acetate + methionine  (cytosol)
   Genes: ABHD14A-ACY1 or ACY1
   Evidence: PMID 9518469 Closed in the default model.

24. MAR03995, EC 1.8.1.9
   cystine + H+ + NADPH → 2 cysteine + NADP+  (cytosol)
   Genes: ATG9B or TXNRD2 or TXNRD3 or TXNRD1
   Evidence: PMID 18042542 Closed in the default model.

25. MAR05381
   PAPS + thioredoxin → 2 H+ + oxidized thioredoxin + PAP + sulfite  (cytosol)
   Genes: SULT1A3

26. MAR05385, EC 5.3.1.23
   methylthioribose-1p → S-methyl-5-thio-D-ribulose-1-phosphate  (cytosol)
   Genes: MRI1

27. MAR05386, EC 4.2.1.109
   S-methyl-5-thio-D-ribulose-1-phosphate → 2,3-diketo-5-methylthiopentyl-1-phosphate + H2O  (cytosol)
   Genes: APIP

28. Acireductone Synthase, EC 3.1.3.77
   2,3-diketo-5-methylthiopentyl-1-phosphate + H2O → 1,2-dihydroxy-5-(methylthio)pent-1-en-3-one + Pi  (cytosol)
   Genes: ENOPH1
   Evidence: PMID 21749716

29. Acireductone Dixoygenase 1, EC 1.13.11.54
   1,2-dihydroxy-5-(methylthio)pent-1-en-3-one + O2 → 4-methylthio-2-oxobutanoic acid + formate + 2 H+  (cytosol)
   Genes: ADI1
   Evidence: PMID 21749716

30. MAR05418, EC 2.3.1.1
   CoA + H+ + N-acetylmethionine → acetyl-CoA + methionine  (mitochondria)
   Genes: NAGS
   Evidence: PMID 12594532, 12459178 Closed in the default model.

31. MAR05419, EC 2.3.1.1
   CoA + H+ + N-acetyl-L-cysteine ⇌ acetyl-CoA + cysteine  (mitochondria)
   Genes: NAGS
   Evidence: PMID 8898873, 7126172

32. MAR06519, EC 1.1.1.27
   3-mercaptolactate + NAD+ → H+ + mercaptopyruvate + NADH  (cytosol)
   Genes: LDHB or UEVLD or LDHC or LDHAL6A or LDHAL6B Closed in the default model.

33. MAR06520, EC 2.8.1.1
   hydrogen-cyanide + thiosulfate → H+ + sulfite + thiocyanate  (mitochondria)
   Genes: MPST or TST
   Evidence: PMID 1953758, 9070219 Closed in the default model.

34. MAR04189, EC 1.8.3.1
   H2O + O2 + sulfite → H2O2 + sulfate  (mitochondria)
   Genes: SUOX
   Evidence: PMID 12763039, 16475804, 17459792 Closed in the default model.

35. MAR08062
   dehydroalanine + NADPH + PAPS → L-cysteate + NADP+ + PAP  (cytosol)
   Genes: SULT1A3 Closed in the default model.

36. MAR08068, EC 1.1.1.37
   (S)-3-sulfolactate + NAD+ ⇌ 3-sulfopyruvate + H+ + NADH  (cytosol)
   Genes: MDH1 or MDH1B

37. MAR08069, EC 1.1.1.37
   (S)-3-sulfolactate + NAD+ ⇌ 3-sulfopyruvate + H+ + NADH  (mitochondria)
   Genes: MDH2

38. MAR08067, EC 2.6.1.1, 2.6.1.3
   3-sulfopyruvate + glutamate ⇌ AKG + L-cysteate  (mitochondria)
   Genes: GOT2

39. MAR08682
   cystine + 2 GSH → 2 cysteine + GSSG  (cytosol) Closed in the default model.

40. Hypotaurine Oxidase, Extracellular
   O2 + 2 hypotaurine → 2 taurine  (extracellular) Closed in the default model.

Genes: MAT2B, MAT1A, MAT2A, AHCY, AHCYL2, AHCYL1, CBS, CTH, GOT1, GOT2, MTR, ABHD14A-ACY1, ACY1, PON1, PON3, PON2, MPST, TST, ATG9B, TXNRD2, TXNRD3, TXNRD1, SUOX, SULT1A3, MRI1, APIP, ENOPH1, ADI1, IL4I1, TAT, NAGS, LDHB, UEVLD, LDHC, LDHAL6A, LDHAL6B, MDH1, MDH1B, MDH2